One subsystem of GCA_000020225.1 (dienerlab/2026_strain_course), a genome-scale metabolic model of an organism or community that the file does not name: 113 reactions and 8 genes.

1. Butanoate:CoA ligase (AMP-forming), EC 6.2.1.2, 6.2.1.3
   ATP + CoA + Butyrate -> PPi + H+ + AMP + Butyryl-CoA  (cytosol)

2. Palmitate:CoA ligase (AMP-forming), EC 6.2.1.2, 6.2.1.3
   ATP + CoA + Palmitate -> PPi + H+ + AMP + Palmitoyl-CoA  (cytosol)

3. FACOAL140(ISO), EC 6.2.1.2, 6.2.1.3
   ATP + CoA + fa1 -> PPi + AMP + fa1coa  (cytosol)

4. FACOAL150(anteiso), EC 6.2.1.2, 6.2.1.3
   ATP + CoA + fa4 -> PPi + AMP + fa4coa  (cytosol)

5. FACOAL150(ISO), EC 6.2.1.2, 6.2.1.3
   ATP + CoA + fa3 -> PPi + AMP + fa3coa  (cytosol)

6. FACOAL160(ISO), EC 6.2.1.2, 6.2.1.3
   ATP + CoA + fa6 -> PPi + AMP + fa6coa  (cytosol)

7. FACOAL170(anteiso), EC 6.2.1.2, 6.2.1.3
   ATP + CoA + fa12 -> PPi + AMP + fa12coa  (cytosol)

8. FACOAL170(ISO), EC 6.2.1.2, 6.2.1.3
   ATP + CoA + fa11 -> PPi + AMP + fa11coa  (cytosol)

9. (3R)-3-Hydroxybutanoyl-[acyl-carrier-protein] hydro-lyase, EC 4.2.1.59
   (R)-3-Hydroxybutanoyl-[acyl-carrier protein] -> H2O + But-2-enoyl-[acyl-carrier protein]  (cytosol)
   Genes: CP001071_1_1928

10. Butyryl-[acyl-carrier protein]:malonyl-CoA C-acyltransferase(decarboxylating, oxoacyl- and enoyl-reducing and thioester-hydrolysing), EC 1.3.1.10, 1.3.1.104, 1.3.1.39
   H+ + NADPH + But-2-enoyl-[acyl-carrier protein] -> NADP + Butyryl-ACP  (cytosol)
   Genes: CP001071_1_1645

11. butyryl-[acyl-carrier protein]:malonyl-[acyl-carrier-protein] C-acyltransferase (decarboxylating), EC 2.3.1.179, 2.3.1.41
   H+ + Butyryl-ACP + Malonyl-acyl-carrierprotein- -> CO2 + 3-Oxohexanoyl-[acp] + ACP  (cytosol)
   Genes: CP001071_1_1329 or CP001071_1_635

12. (3R)-3-Hydroxyhexanoyl-[acyl-carrier-protein]:NADP+ oxidoreductase, EC 1.1.1.100
   NADP + D-3-Hydroxyhexanoyl-[acp] <-> H+ + NADPH + 3-Oxohexanoyl-[acp]  (cytosol)

13. 3-hydroxyacyl-[acyl-carrier-protein] dehydratase (n-C4:0), EC 4.2.1.59
   (R)-3-Hydroxyacyl-[acyl-carrier protein] <-> H2O + But-2-enoyl-[acyl-carrier protein]  (cytosol)
   Genes: CP001071_1_1928

14. (3R)-3-Hydroxybutanoyl-[acyl-carrier-protein] hydro-lyase, EC 4.2.1.59
   D-3-Hydroxyhexanoyl-[acp] <-> H2O + (2E)-Hexenoyl-[acp]  (cytosol)
   Genes: CP001071_1_1928

15. Hexanoyl-[acyl-carrier protein]:oxoacyl- and enoyl-reducing and thioester-hydrolysing), EC 1.3.1.10, 1.3.1.104, 1.3.1.39
   H+ + NADPH + (2E)-Hexenoyl-[acp] -> NADP + Hexanoyl-ACP  (cytosol)
   Genes: CP001071_1_1645

16. hexanoyl-[acyl-carrier protein]:malonyl-[acyl-carrier-protein] C-acyltransferase (decarboxylating), EC 2.3.1.179, 2.3.1.41
   H+ + Hexanoyl-ACP + Malonyl-acyl-carrierprotein- -> CO2 + 3-oxooctanoyl-acp + ACP  (cytosol)
   Genes: CP001071_1_1329 or CP001071_1_635

17. (3R)-3-Hydroxyoctanoyl-[acyl-carrier-protein]:NADP+ oxidoreductase, EC 1.1.1.100
   NADP + (R)-3-Hydroxyoctanoyl-[acyl-carrier protein] <-> H+ + NADPH + 3-oxooctanoyl-acp  (cytosol)

18. (3R)-3-Hydroxypalmitoyl-[acyl-carrier-protein] hydro-lyase, EC 4.2.1.59
   R-3-hydroxypalmitoyl-acyl-carrierprotein- <-> H2O + (2E)-Hexadecenoyl-[acp]  (cytosol)
   Genes: CP001071_1_1928

19. Hexadecanoyl-[acyl-carrier protein:malonyl-CoA C-acyltransferase(decarboxylating, oxoacyl- and enoyl-reducing and thioester-hydrolysing), EC 1.3.1.10, 1.3.1.104, 1.3.1.39
   H+ + NADPH + (2E)-Hexadecenoyl-[acp] -> NADP + hexadecanoyl-acp  (cytosol)
   Genes: CP001071_1_1645

20. trans hexadecenoyl-[acp] reductase (NADPH, B-specific), EC 1.3.1.10, 1.3.1.104, 1.3.1.39
   H+ + NADPH + (2E)-Hexadecenoyl-[acp] <-> NADP + Palmitoyl-ACP  (cytosol)
   Genes: CP001071_1_1645

21. 3-oxoacyl-[acyl-carrier-protein] synthase (n-C18:0), EC 2.3.1.179, 2.3.1.41
   H+ + Malonyl-acyl-carrierprotein- + Palmitoyl-ACP -> CO2 + ACP + 3-Oxooctadecanoyl-[acyl-carrier protein]  (cytosol)
   Genes: CP001071_1_1329

22. 3-oxoacyl-[acyl-carrier-protein] reductase (n-C18:0), EC 1.1.1.100
   H+ + NADPH + 3-Oxooctadecanoyl-[acyl-carrier protein] <-> NADP + R-3-Hydroxyoctadecanoyl-acyl-carrierprotein-  (cytosol)

23. 3-hydroxyacyl-[acyl-carrier-protein] dehydratase (n-C18:0), EC 4.2.1.59
   R-3-Hydroxyoctadecanoyl-acyl-carrierprotein- -> H2O + trans-octadec-2-enoyl-[acyl-carrier protein]  (cytosol)
   Genes: CP001071_1_1928

24. (3R)-3-Hydroxybutanoyl-[acyl-carrier-protein] hydro-lyase, EC 4.2.1.59
   (R)-3-Hydroxyoctanoyl-[acyl-carrier protein] -> H2O + (2E)-Octenoyl-[acp]  (cytosol)
   Genes: CP001071_1_1928

25. Octanoyl-[acyl-carrier protein]:malonyl-CoA C-acyltransferase(decarboxylating, oxoacyl- and enoyl-reducing and thioester-hydrolysing), EC 1.3.1.10, 1.3.1.104, 1.3.1.39
   H+ + NADPH + (2E)-Octenoyl-[acp] -> NADP + Octanoyl-ACP  (cytosol)
   Genes: CP001071_1_1645

26. Octanoyl-[acyl-carrier protein]:malonyl-[acyl-carrier-protein] C-acyltransferase (decarboxylating), EC 2.3.1.179, 2.3.1.41
   H+ + Octanoyl-ACP + Malonyl-acyl-carrierprotein- -> CO2 + 3-oxodecanoyl-acp + ACP  (cytosol)
   Genes: CP001071_1_1329 or CP001071_1_635

27. (3R)-3-Hydroxydecanoyl-[acyl-carrier-protein]:NADP+ oxidoreductase, EC 1.1.1.100
   H+ + NADPH + 3-oxodecanoyl-acp -> NADP + (R)-3-Hydroxydecanoyl-[acyl-carrier protein]  (cytosol)

28. (3R)-3-Hydroxybutanoyl-[acyl-carrier-protein] hydro-lyase, EC 4.2.1.59
   (R)-3-Hydroxydecanoyl-[acyl-carrier protein] <-> H2O + (2E)-Decenoyl-[acp]  (cytosol)
   Genes: CP001071_1_1928

29. Decanoyl-[acyl-carrier protein]:malonyl-CoA C-acyltransferase(decarboxylating, oxoacyl- and enoyl-reducing and thioester-hydrolysing), EC 1.3.1.10, 1.3.1.104, 1.3.1.39
   H+ + NADPH + (2E)-Decenoyl-[acp] -> NADP + Decanoyl-ACP  (cytosol)
   Genes: CP001071_1_1645

30. Decanoyl-[acyl-carrier protein]:malonyl-[acyl-carrier-protein] C-acyltransferase (decarboxylating), EC 2.3.1.179, 2.3.1.41
   H+ + Decanoyl-ACP + Malonyl-acyl-carrierprotein- -> CO2 + 3-oxododecanoyl-acp + ACP  (cytosol)
   Genes: CP001071_1_1329 or CP001071_1_635

31. (3R)-3-Hydroxydodecanoyl-[acyl-carrier-protein]:NADP+ oxidoreductase, EC 1.1.1.100
   NADP + D-3-Hydroxydodecanoyl-[acp] <-> H+ + NADPH + 3-oxododecanoyl-acp  (cytosol)

32. fatty-acyl-ACP hydrolase, EC 3.1.2.14
   H2O + Decanoyl-ACP -> H+ + ACP + Decanoate  (cytosol)

33. fatty-acid--CoA ligase (decanoate), peroxisomal, EC 6.2.1.2, 6.2.1.3
   ATP + CoA + Decanoate -> PPi + H+ + AMP + Decanoyl-CoA  (cytosol)

34. fatty-acyl-ACP hydrolase, EC 3.1.2.14
   H2O + Octanoyl-ACP -> H+ + ACP + octanoate  (cytosol)

35. octanoyl-CoA ligase, EC 6.2.1.2, 6.2.1.3
   ATP + CoA + octanoate -> PPi + H+ + AMP + Octanoyl-CoA  (cytosol)

36. (3R)-3-Hydroxypalmitoyl-[acyl-carrier-protein] hydro-lyase, EC 4.2.1.59
   HMA <-> H2O + (2E)-Tetradecenoyl-[acp]  (cytosol)
   Genes: CP001071_1_1928

37. Tetradecanoyl-[acyl-carrier protein]:malonyl-CoA C-acyltransferase(decarboxylating, oxoacyl- and enoyl-reducing and thioester-hydrolysing), EC 1.3.1.10, 1.3.1.104, 1.3.1.39
   H+ + NADPH + (2E)-Tetradecenoyl-[acp] -> NADP + Myristoyl-ACP  (cytosol)
   Genes: CP001071_1_1645

38. Tetradecanoyl-[acyl-carrier protein]:malonyl-[acyl-carrier-protein] C-acyltransferase (decarboxylating), EC 2.3.1.179, 2.3.1.41
   H+ + Myristoyl-ACP + Malonyl-acyl-carrierprotein- -> CO2 + 3-oxohexadecanoyl-acp + ACP  (cytosol)
   Genes: CP001071_1_1329 or CP001071_1_635

39. (3R)-3-Hydroxypalmitoyl-[acyl-carrier-protein]:NADP+ oxidoreductase, EC 1.1.1.100
   NADP + R-3-hydroxypalmitoyl-acyl-carrierprotein- <-> H+ + NADPH + 3-oxohexadecanoyl-acp  (cytosol)

40. fatty-acyl-ACP hydrolase, EC 3.1.2.14
   H2O + Myristoyl-ACP -> H+ + ACP + Myristic acid  (cytosol)

41. acyl-coenzyme A ligase, EC 6.2.1.2, 6.2.1.3
   ATP + CoA + Myristic acid -> PPi + H+ + AMP + Myristoyl-CoA  (cytosol)

42. (3R)-3-Hydroxybutanoyl-[acyl-carrier protein]:NADP+ oxidoreductase, EC 1.1.1.100
   NADP + (R)-3-Hydroxybutanoyl-[acyl-carrier protein] <-> H+ + NADPH + Acetoacetyl-ACP  (cytosol)

43. (3R)-3-Hydroxytetradecanoyl-[acyl-carrier-protein]:NADP+ oxidoreductase, EC 1.1.1.100
   NADP + HMA <-> H+ + NADPH + 3-oxotetradecanoyl-acp  (cytosol)

44. Acyl-[acyl-carrier-protein]:malonyl-[acyl-carrier-protein] C-acyltransferase (decarboxylating), EC 2.3.1.179, 2.3.1.41
   H+ + Malonyl-acyl-carrierprotein- + Acetyl-ACP -> CO2 + Acetoacetyl-ACP + ACP  (cytosol)
   Genes: CP001071_1_1329 or CP001071_1_635

45. Dodecanoyl-[acyl-carrier protein]: malonyl-CoA C-acyltransferase(decarboxylating, oxoacyl- and enoyl-reducing and thioester-hydrolysing), EC 1.3.1.10, 1.3.1.104, 1.3.1.39
   H+ + NADPH + (2E)-Dodecenoyl-[acp] -> NADP + Dodecanoyl-ACP  (cytosol)
   Genes: CP001071_1_1645

46. dodecanoyl-[acyl-carrier-protein]:malonyl-[acyl-carrier-protein] C-acyltransferase (decarboxylating), EC 2.3.1.179, 2.3.1.41
   H+ + Dodecanoyl-ACP + Malonyl-acyl-carrierprotein- -> CO2 + 3-oxotetradecanoyl-acp + ACP  (cytosol)
   Genes: CP001071_1_1329 or CP001071_1_635

47. Dodecanoyl-[acyl-carrier-protein] hydrolase, EC 3.1.2.21
   H2O + Dodecanoyl-ACP -> H+ + ACP + ddca  (cytosol)
   Genes: CP001071_1_1087 or CP001071_1_1099 or CP001071_1_1849 or CP001071_1_879

48. acyl-coenzyme A ligase, EC 6.2.1.2, 6.2.1.3
   ATP + CoA + ddca -> PPi + H+ + AMP + Lauroyl-CoA  (cytosol)

49. 4-methyl-3-oxo-hexanoyl-ACP:NADP+ oxidoreductase, EC 1.1.1.100
   H+ + NADPH + 4-methyl-3-oxo-hexanoyl-ACP <-> NADP + 4-methyl-3-hydroxy-hexanoyl-ACP  (cytosol)

50. 6-methyl-3-oxo-octanoyl-ACP:NADP+ oxidoreductase, EC 1.1.1.100
   H+ + NADPH + 6-methyl-3-oxo-octanoyl-ACP <-> NADP + 6-methyl-3-hydroxy-octanoyl-ACP  (cytosol)

51. 8-methyl-3-oxo-decanoyl-ACP:NADP+ oxidoreductase, EC 1.1.1.100
   H+ + NADPH + 8-methyl-3-oxo-decanoyl-ACP <-> NADP + 8-methyl-3-hydroxy-decanoyl-ACP  (cytosol)

52. 10-methyl-3-oxo-dodecanoyl-ACP:NADP+ oxidoreductase, EC 1.1.1.100
   H+ + NADPH + 10-methyl-3-oxo-dodecanoyl-ACP <-> NADP + 10-methyl-3-hydroxy-dodecanoyl-ACP  (cytosol)

53. 12-methyl-3-oxo-tetra-decanoyl-ACP:NADP+ oxidoreductase, EC 1.1.1.100
   H+ + NADPH + 12-methyl-3-oxo-tetra-decanoyl-ACP <-> NADP + 12-methyl-3-hydroxy-tetra-decanoyl-ACP  (cytosol)

54. 14-methyl-3-oxo-hexa-decanoyl-ACP:NADP+ oxidoreductase, EC 1.1.1.100
   H+ + NADPH + 14-methyl-3-oxo-hexa-decanoyl-ACP <-> NADP + 14-methyl-3-hydroxy-hexa-decanoyl-ACP  (cytosol)

55. 5-methyl-3-oxo-hexanoyl-ACP:NADP+ oxidoreductase, EC 1.1.1.100
   H+ + NADPH + 5-methyl-3-oxo-hexanoyl-ACP <-> NADP + 5-methyl-3-hydroxy-hexanoyl-ACP  (cytosol)

56. 7-methyl-3-oxo-octanoyl-ACP:NADP+ oxidoreductase, EC 1.1.1.100
   H+ + NADPH + 7-methyl-3-oxo-octanoyl-ACP <-> NADP + 7-methyl-3-hydroxy-octanoyl-ACP  (cytosol)

57. 9-methyl-3-oxo-decanoyl-ACP:NADP+ oxidoreductase, EC 1.1.1.100
   H+ + NADPH + 9-methyl-3-oxo-decanoyl-ACP <-> NADP + 9-methyl-3-hydroxy-decanoyl-ACP  (cytosol)

58. 11-methyl-3-oxo-dodecanoyl-ACP:NADP+ oxidoreductase, EC 1.1.1.100
   H+ + NADPH + 11-methyl-3-oxo-dodecanoyl-ACP <-> NADP + 11-methyl-3-hydroxy-dodecanoyl-ACP  (cytosol)

59. 13-methyl-3-oxo-tetra-decanoyl-ACP:NADP+ oxidoreductase, EC 1.1.1.100
   H+ + NADPH + 13-methyl-3-oxo-tetra-decanoyl-ACP <-> NADP + 13-methyl-3-hydroxy-tetra-decanoyl-ACP  (cytosol)

60. 15-methyl-3-oxo-hexa-decanoyl-ACP:NADP+ oxidoreductase, EC 1.1.1.100
   H+ + NADPH + 15-methyl-3-oxo-hexa-decanoyl-ACP <-> NADP + 15-methyl-3-hydroxy-hexa-decanoyl-ACP  (cytosol)

61. 4-methyl-3-oxo-pentanoyl-ACP:NADP+ oxidoreductase, EC 1.1.1.100
   H+ + NADPH + 4-methyl-3-oxo-pentanoyl-ACP <-> NADP + 4-methyl-3-hydroxy-pentanoyl-ACP  (cytosol)

62. 6-methyl-3-oxo-heptanoyl-ACP:NADP+ oxidoreductase, EC 1.1.1.100
   H+ + NADPH + 6-methyl-3-oxo-heptanoyl-ACP <-> NADP + 6-methyl-3-hydroxy-heptanoyl-ACP  (cytosol)

63. 8-methyl-3-oxo-nonanoyl-ACP:NADP+ oxidoreductase, EC 1.1.1.100
   H+ + NADPH + 8-methyl-3-oxo-nonanoyl-ACP <-> NADP + 8-methyl-3-hydroxy-nonanoyl-ACP  (cytosol)

64. 10-methyl-3-oxo-undecanoyl-ACP:NADP+ oxidoreductase, EC 1.1.1.100
   H+ + NADPH + 10-methyl-3-oxo-undecanoyl-ACP <-> NADP + 10-methyl-3-hydroxy-undecanoyl-ACP  (cytosol)

65. 12-methyl-3-oxo-tridecanoyl-ACP:NADP+ oxidoreductase, EC 1.1.1.100
   H+ + NADPH + 12-methyl-3-oxo-tridecanoyl-ACP <-> NADP + 12-methyl-3-hydroxy-tridecanoyl-ACP  (cytosol)

66. 14-methyl-3-oxo-pentadecanoyl-ACP:NADP+ oxidoreductase, EC 1.1.1.100
   H+ + NADPH + 14-methyl-3-oxo-pentadecanoyl-ACP <-> NADP + 14-methyl-3-hydroxy-pentadecanoyl-ACP  (cytosol)

67. 3-Hydroxyoctodecanoyl-ACP:NADP+ oxidoreductase, EC 1.1.1.100
   H+ + NADPH + 3-Oxooctodecanoyl-ACP <-> NADP + 3-Hydroxyoctodecanoyl-ACP  (cytosol)

68. Acyl-[acyl-carrier protein]:NADP+ oxidoreductase (A-specific), EC 1.3.1.10, 1.3.1.104, 1.3.1.39
   H+ + NADPH + trans-2,3-Dehydroacyl-[acyl-carrier protein] -> NADP + Acyl-[acyl-carrier protein]  (cytosol)
   Genes: CP001071_1_1645

69. (3R)-3-Hydroxypalmitoyl-[acyl-carrier protein] hydro-lyase, EC 4.2.1.59
   R-3-hydroxypalmitoyl-acyl-carrierprotein- <-> H2O + 2-Hexadecenoyl-[acyl-carrier protein]  (cytosol)
   Genes: CP001071_1_1928

70. 3-oxoacyl-[acyl-carrier-protein] synthase (n-C12:1), EC 2.3.1.179, 2.3.1.41
   H+ + Malonyl-acyl-carrierprotein- + cis-dec-3-enoyl-[acyl-carrier protein] -> CO2 + ACP + 3-oxo-cis-dodec-5-enoyl-[acyl-carrier protein]  (cytosol)
   Genes: CP001071_1_1329

71. 3-oxoacyl-[acyl-carrier-protein] reductase (n-C12:1), EC 1.1.1.100
   H+ + NADPH + 3-oxo-cis-dodec-5-enoyl-[acyl-carrier protein] <-> NADP + (R)-3-hydroxy-cis-dodec-5-enoyl-[acyl-carrier protein]  (cytosol)

72. 3-hydroxyacyl-[acyl-carrier-protein] dehydratase (n-C12:1), EC 4.2.1.59
   (R)-3-hydroxy-cis-dodec-5-enoyl-[acyl-carrier protein] -> H2O + trans-3-cis-5-dodecenoyl-[acyl-carrier protein]  (cytosol)
   Genes: CP001071_1_1928

73. enoyl-[acyl-carrier-protein] reductase (NADPH) (n-C12:1), EC 1.3.1.10, 1.3.1.104, 1.3.1.39
   H+ + NADPH + trans-3-cis-5-dodecenoyl-[acyl-carrier protein] <-> NADP + cis-dodec-5-enoyl-[acyl-carrier protein]  (cytosol)
   Genes: CP001071_1_1645

74. 3-oxoacyl-[acyl-carrier-protein] synthase (n-C14:1), EC 2.3.1.179, 2.3.1.41
   H+ + Malonyl-acyl-carrierprotein- + cis-dodec-5-enoyl-[acyl-carrier protein] -> CO2 + ACP + 3-oxo-cis-myristol-7-eoyl-[acyl-carrier protein]  (cytosol)
   Genes: CP001071_1_1329

75. 3-oxoacyl-[acyl-carrier-protein] reductase (n-C14:1), EC 1.1.1.100
   H+ + NADPH + 3-oxo-cis-myristol-7-eoyl-[acyl-carrier protein] <-> NADP + (R)-3-hydroxy-cis-myristol-7-eoyl-[acyl-carrier protein]  (cytosol)

76. 3-hydroxyacyl-[acyl-carrier-protein] dehydratase (n-C14:1), EC 4.2.1.59
   (R)-3-hydroxy-cis-myristol-7-eoyl-[acyl-carrier protein] -> H2O + trans-3-cis-7-myristoleoyl-[acyl-carrier protein]  (cytosol)
   Genes: CP001071_1_1928

77. enoyl-[acyl-carrier-protein] reductase (NADPH) (n-C14:1), EC 1.3.1.10, 1.3.1.104, 1.3.1.39
   H+ + NADPH + trans-3-cis-7-myristoleoyl-[acyl-carrier protein] <-> NADP + Tetradecenoyl-ACP  (cytosol)
   Genes: CP001071_1_1645

78. 3-oxoacyl-[acyl-carrier-protein] synthase (n-C16:1), EC 2.3.1.179, 2.3.1.41
   H+ + Malonyl-acyl-carrierprotein- + Tetradecenoyl-ACP -> CO2 + ACP + 3-oxo-cis-palm-9-eoyl-[acyl-carrier protein]  (cytosol)
   Genes: CP001071_1_1329

79. 3-oxoacyl-[acyl-carrier-protein] reductase (n-C16:1), EC 1.1.1.100
   H+ + NADPH + 3-oxo-cis-palm-9-eoyl-[acyl-carrier protein] <-> NADP + (R)-3-hydroxy-cis-palm-9-eoyl-[acyl-carrier protein]  (cytosol)

80. 3-hydroxyacyl-[acyl-carrier-protein] dehydratase (n-C16:1), EC 4.2.1.59
   (R)-3-hydroxy-cis-palm-9-eoyl-[acyl-carrier protein] -> H2O + trans-3-cis-9-palmitoleoyl-[acyl-carrier protein]  (cytosol)
   Genes: CP001071_1_1928

81. enoyl-[acyl-carrier-protein] reductase (NADPH) (n-C16:1), EC 1.3.1.10, 1.3.1.104, 1.3.1.39
   H+ + NADPH + trans-3-cis-9-palmitoleoyl-[acyl-carrier protein] <-> NADP + Hexadecenoyl-ACP  (cytosol)
   Genes: CP001071_1_1645

82. 3-oxoacyl-[acyl-carrier-protein] synthase (n-C18:1), EC 2.3.1.179, 2.3.1.41
   H+ + Malonyl-acyl-carrierprotein- + Hexadecenoyl-ACP -> CO2 + ACP + 3-oxo-cis-vacc-11-enoyl-[acyl-carrier protein]  (cytosol)
   Genes: CP001071_1_1329

83. 3-oxoacyl-[acyl-carrier-protein] reductase (n-C18:1), EC 1.1.1.100
   H+ + NADPH + 3-oxo-cis-vacc-11-enoyl-[acyl-carrier protein] <-> NADP + (R)-3-hydroxy-cis-vacc-11-enoyl-[acyl-carrier protein]  (cytosol)

84. 3-hydroxyacyl-[acyl-carrier-protein] dehydratase (n-C18:1), EC 4.2.1.59
   (R)-3-hydroxy-cis-vacc-11-enoyl-[acyl-carrier protein] -> H2O + trans-3-cis-11-vacceoyl-[acyl-carrier protein]  (cytosol)
   Genes: CP001071_1_1928

85. enoyl-[acyl-carrier-protein] reductase (NADPH) (n-C18:1), EC 1.3.1.10, 1.3.1.104, 1.3.1.39
   H+ + NADPH + trans-3-cis-11-vacceoyl-[acyl-carrier protein] <-> NADP + Octadecenoyl-ACP  (cytosol)
   Genes: CP001071_1_1645

86. fatty-acid-CoA ligase (decanoate transport via vectoral Co-A coupling), EC 6.2.1.2, 6.2.1.3
   ATP [cytosol] + CoA [cytosol] + H+ [extracellular space] + Decanoate [extracellular space] -> PPi [cytosol] + 2 H+ [cytosol] + AMP [cytosol] + Decanoyl-CoA [cytosol]

87. fatty-acid-CoA ligase (dodecanoate transport via vectoral Co-A coupling), EC 6.2.1.2, 6.2.1.3
   ATP [cytosol] + CoA [cytosol] + H+ [extracellular space] + ddca [extracellular space] -> PPi [cytosol] + 2 H+ [cytosol] + AMP [cytosol] + Lauroyl-CoA [cytosol]

88. fatty-acid-CoA ligase (tetradecanoate transport via vectoral Co-A coupling), EC 6.2.1.2, 6.2.1.3
   ATP [cytosol] + CoA [cytosol] + H+ [extracellular space] + Myristic acid [extracellular space] -> PPi [cytosol] + 2 H+ [cytosol] + AMP [cytosol] + Myristoyl-CoA [cytosol]

89. fatty-acid-CoA ligase (tetradecenoate transport via vectoral Co-A coupling), EC 6.2.1.2, 6.2.1.3
   ATP [cytosol] + CoA [cytosol] + H+ [extracellular space] + tetradecenoate [extracellular space] -> PPi [cytosol] + H+ [cytosol] + AMP [cytosol] + Tetradecenoyl-CoA [cytosol]

90. fatty-acid-CoA ligase (hexadecanoate transport via vectoral Co-A coupling), EC 6.2.1.2, 6.2.1.3
   ATP [cytosol] + CoA [cytosol] + H+ [extracellular space] + Palmitate [extracellular space] -> PPi [cytosol] + 2 H+ [cytosol] + AMP [cytosol] + Palmitoyl-CoA [cytosol]

91. fatty-acid-CoA ligase (hexadecenoate transport via vectoral Co-A coupling), EC 6.2.1.2, 6.2.1.3
   ATP [cytosol] + CoA [cytosol] + H+ [extracellular space] + hexadecenoate [extracellular space] -> PPi [cytosol] + H+ [cytosol] + AMP [cytosol] + Hexadecenoyl-CoA [cytosol]

92. fatty-acid-CoA ligase (octadecanoate transport via vectoral Co-A coupling), EC 6.2.1.2, 6.2.1.3
   ATP [cytosol] + CoA [cytosol] + H+ [extracellular space] + ocdca [extracellular space] -> PPi [cytosol] + 2 H+ [cytosol] + AMP [cytosol] + strcoa [cytosol]

93. fatty-acid-CoA ligase (octadecenoate transport via vectoral Co-A coupling), EC 6.2.1.2, 6.2.1.3
   ATP [cytosol] + CoA [cytosol] + H+ [extracellular space] + octadecenoate [extracellular space] -> PPi [cytosol] + H+ [cytosol] + AMP [cytosol] + Octadecenoyl-CoA [cytosol]

94. fatty-acid-CoA ligase (hexanoate transport via vectoral Co-A coupling), EC 6.2.1.2, 6.2.1.3
   ATP [cytosol] + CoA [cytosol] + H+ [extracellular space] + Hexanoate [extracellular space] -> PPi [cytosol] + 2 H+ [cytosol] + AMP [cytosol] + Hexanoyl-CoA [cytosol]

95. fatty-acid-CoA ligase (octanoate transport via vectoral Co-A coupling), EC 6.2.1.2, 6.2.1.3
   ATP [cytosol] + CoA [cytosol] + H+ [extracellular space] + octanoate [extracellular space] -> PPi [cytosol] + 2 H+ [cytosol] + AMP [cytosol] + Octanoyl-CoA [cytosol]

96. fatty-acid--CoA ligase (octadecynoate), EC 6.2.1.2, 6.2.1.3
   ATP + CoA + octadecynoate -> PPi + AMP + Octadecynoyl-CoA  (cytosol)

97. fatty-acyl-ACP hydrolase, EC 3.1.2.14
   H2O + Octadecanoyl-ACP -> H+ + ACP + ocdca  (cytosol)

98. acyl-coenzyme A ligase, EC 6.2.1.2, 6.2.1.3
   ATP + CoA + ocdca -> PPi + H+ + AMP + strcoa  (cytosol)

99. fatty-acid--CoA ligase (Iso-C16:1), EC 6.2.1.2, 6.2.1.3
   ATP + CoA + Fatty acid (Iso-C16:1) <-> PPi + H+ + AMP + Iso-C16:1 CoA  (cytosol)

100. fatty-acid--CoA ligase (anteiso-C17:1), EC 6.2.1.2, 6.2.1.3
   ATP + CoA + Fatty acid (Anteiso-C17:1) <-> PPi + H+ + AMP + Anteiso-C17:1 CoA  (cytosol)

101. fatty-acid--CoA ligase (Iso-C17:1), EC 6.2.1.2, 6.2.1.3
   ATP + CoA + Fatty acid (Iso-C17:1) <-> PPi + H+ + AMP + Iso-C17:1 CoA  (cytosol)

102. fatty-acid--CoA ligase (Iso-C14:0), EC 6.2.1.2, 6.2.1.3
   ATP + CoA + fa1 -> PPi + AMP + Iso-C14:0 CoA  (cytosol)

103. fatty-acid--CoA ligase (anteiso-C15:0), EC 6.2.1.2, 6.2.1.3
   ATP + CoA + fa4 -> PPi + AMP + Anteiso-C15:0 CoA  (cytosol)

104. fatty-acid--CoA ligase (Iso-C15:0), EC 6.2.1.2, 6.2.1.3
   ATP + CoA + fa3 -> PPi + AMP + Iso-C15:0 CoA  (cytosol)

105. fatty-acid--CoA ligase (Iso-C16:0), EC 6.2.1.2, 6.2.1.3
   ATP + CoA + fa6 -> PPi + AMP + Iso-C16:0 CoA  (cytosol)

106. fatty-acid--CoA ligase (Iso-C17:0), EC 6.2.1.2, 6.2.1.3
   ATP + CoA + fa11 -> PPi + AMP + Iso-C17:0 CoA  (cytosol)

107. acyl coa transferase (c18:1(c9)), EC 6.2.1.2, 6.2.1.3
   ATP + CoA + Oleate -> PPi + H+ + AMP + cis-octadec-9-enoyl-coa  (cytosol)

108. b-ketoacyl synthetase (Iso-C14:0), EC 2.3.1.179, 2.3.1.41
   12 H+ + 8 NADPH + 4 Malonyl-acyl-carrierprotein- + Iso-C6:0 ACP -> 4 H2O + 4 CO2 + 8 NADP + 4 ACP + Iso-C14:0 ACP  (cytosol)
   Genes: CP001071_1_1329

109. b-ketoacyl synthetase (Iso-C15:0), EC 2.3.1.179, 2.3.1.41
   12 H+ + 8 NADPH + 4 Malonyl-acyl-carrierprotein- + Iso-C7:0 ACP -> 4 H2O + 4 CO2 + 8 NADP + 4 ACP + iso-C15:0 ACP  (cytosol)
   Genes: CP001071_1_1329

110. b-ketoacyl synthetase (C15:0), EC 2.3.1.179, 2.3.1.41
   15 H+ + 10 NADPH + 5 Malonyl-acyl-carrierprotein- + Fatty Acid (n-C5:0 ACP) -> 5 H2O + 5 CO2 + 10 NADP + 5 ACP + pentadecanoyl-ACP (n-C15:0ACP)  (cytosol)
   Genes: CP001071_1_1329

111. b-ketoacyl synthetase (Iso-C16:0), EC 2.3.1.179, 2.3.1.41
   15 H+ + 10 NADPH + 5 Malonyl-acyl-carrierprotein- + Iso-C6:0 ACP -> 5 H2O + 5 CO2 + 10 NADP + 5 ACP + Iso-C16:0 ACP  (cytosol)
   Genes: CP001071_1_1329

112. b-ketoacyl synthetase (C17:0), EC 2.3.1.179, 2.3.1.41
   18 H+ + 12 NADPH + 6 Malonyl-acyl-carrierprotein- + Fatty Acid (n-C5:0 ACP) -> 6 H2O + 6 CO2 + 12 NADP + 6 ACP + heptadecanoyl-ACP (n-C17:0ACP)  (cytosol)
   Genes: CP001071_1_1329

113. RXN-9548, EC 3.1.2.14
   H2O + Stearoyl-[acyl-carrier protein] -> H+ + ACP + ocdca  (cytosol)

Subsystem: PWY-8279